# Methane metabolism - Candidatus Karelsulcia muelleri SMDSEM
KEGG pathway sms00680
Organism: Candidatus Karelsulcia muelleri SMDSEM (Prokaryotes > Bacteria > Bacteroidota > Karelsulcia)
Genes are placed on KEGG's reference pathway by orthology. The organism may not use every step.
Class: Metabolism > Energy metabolism

Reactions
  Acetate <=> Acetyl phosphate. ATP + Acetate <=> ADP + Acetyl phosphate (R00315, EC 2.7.2.1). Catalysed by acetate kinase: ackA (SMDSEM_113).
  Acetyl phosphate <=> Acetyl-CoA. Acetyl-CoA + Orthophosphate <=> CoA + Acetyl phosphate (R00230, EC 2.3.1.8). Catalysed by phosphate acetyltransferase: pta (SMDSEM_112).
  Glycerone phosphate <=> D-Fructose 1,6-bisphosphate. D-Fructose 1,6-bisphosphate <=> Glycerone phosphate + D-Glyceraldehyde 3-phosphate (R01068, EC 4.1.2.13). Catalysed by fructose-bisphosphate aldolase, class II: fbaA (SMDSEM_223).
